Path2Models BMID000000140901: Valine, leucine and isoleucine biosynthesis
Organism: Nitrosococcus oceani (strain ATCC 19707 / NCIMB 11848)
24 reactions and 23 genes.
The model assigns no subsystems; reactions are grouped by the KEGG pathway of their KEGG reaction, so a group may be only a fragment of its pathway. Arrows are two-way because the pipeline did not curate directions.

1. R03898, EC 4.2.1.35
   H2O + citraconate(2-) ⇌ D-erythro-3-methylmalate(2-)  (intracellular)
   Genes: Noc_1013 or Noc_2935

2. (2R,3S)-3-methylmalate:NAD+ oxidoreductase, EC 1.1.1.85, 1.1.1.n5
   NADH(2-) + CO(2) + 2-oxobutanoate ⇌ D-erythro-3-methylmalate(2-) + NAD(+)  (intracellular)
   Genes: Noc_1014

3. L-leucine:NAD+ oxidoreductase (deaminating), EC 1.4.1.9
   H(+) + NADH(2-) + NH4(+) + 4-methyl-2-oxopentanoate ⇌ L-leucine zwitterion + H2O + NAD(+)  (intracellular)
   Genes: Noc_1436 or Noc_0136 or MetaCyc_GCI3_1456_MONOMER

4. L-Leucine:2-oxoglutarate aminotransferase, EC 2.6.1.42, 2.6.1.6, 2.6.1.67
   4-methyl-2-oxopentanoate + L-glutamate ⇌ L-leucine zwitterion + 2-oxoglutarate  (intracellular)
   Genes: Noc_0136 or Noc_1436 or MetaCyc_GCI3_137_MONOMER

5. L-Valine:2-oxoglutarate aminotransferase, EC 2.6.1.42, 2.6.1.6
   3-methyl-2-oxobutanoate + L-glutamate ⇌ L-valine zwitterion + 2-oxoglutarate  (intracellular)
   Genes: Noc_0136 or Noc_1436 or MetaCyc_GCI3_137_MONOMER

6. L-Isoleucine:2-oxoglutarate aminotransferase, EC 2.6.1.42, 2.6.1.67
   2-oxoglutarate + L-isoleucine zwitterion ⇌ (S)-3-methyl-2-oxovalerate + L-glutamate  (intracellular)
   Genes: Noc_0136 or Noc_1436 or MetaCyc_GCI3_137_MONOMER

7. (R)-2,3-Dihydroxy-3-methylpentanoate hydro-lyase, EC 4.2.1.9
   H2O + (S)-3-methyl-2-oxovalerate ⇌ (2R,3R)-2,3-dihydroxy-3-methylpentanoate  (intracellular)
   Genes: Noc_2001 or MetaCyc_GCI3_2034_MONOMER

8. (R)-2,3-Dihydroxy-3-methylpentanoate:NADP+ oxidoreductase (isomerizing), EC 1.1.1.86
   H(+) + (R)-3-hydroxy-3-methyl-2-oxopentanoate + NADPH ⇌ (2R,3R)-2,3-dihydroxy-3-methylpentanoate + NADP(+)  (intracellular)
   Genes: Noc_2518

9. (R)-2,3-Dihydroxy-3-methylbutanoate:NADP+ oxidoreductase (isomerizing), EC 1.1.1.86
   H(+) + 3-hydroxy-3-methyl-2-oxobutanoate + NADPH ⇌ NADP(+) + 2,3-dihydroxy-3-methylbutanoate  (intracellular)
   Genes: Noc_2518

10. 2,3-Dihydroxy-3-methylbutanoate hydro-lyase, EC 4.2.1.9
   2,3-dihydroxy-3-methylbutanoate ⇌ H2O + 3-methyl-2-oxobutanoate  (intracellular)
   Genes: Noc_2001 or MetaCyc_GCI3_2034_MONOMER

11. acetyl-CoA:3-methyl-2-oxobutanoate C-acetyltransferase (thioester-hydrolysing, carboxymethyl-forming), EC 2.3.3.13, 4.1.3.12
   H2O + acetyl-CoA(4-) + 3-methyl-2-oxobutanoate ⇌ H(+) + CoA + (2S)-2-isopropylmalate(2-)  (intracellular)
   Genes: Noc_2516 or MetaCyc_GCI3_2560_MONOMER

12. 2-Isopropylmalate hydro-lyase, EC 4.2.1.33
   (2S)-2-isopropylmalate(2-) ⇌ 2-isopropylmaleate(2-) + H2O  (intracellular)
   Genes: Noc_1013 or Noc_2935 or MetaCyc_GCI3_1028_MONOMER or MetaCyc_GCI3_2987_MONOMER

13. 3-Isopropylmalate hydro-lyase, EC 4.2.1.33
   (2R,3S)-3-isopropylmalate(2-) ⇌ 2-isopropylmaleate(2-) + H2O  (intracellular)
   Genes: Noc_1013 or Noc_2935 or MetaCyc_GCI3_1028_MONOMER or MetaCyc_GCI3_2987_MONOMER

14. L-Valine:NAD+ oxidoreductase(deaminating), EC 1.4.1.23, 1.4.1.9
   H(+) + NADH(2-) + NH4(+) + 3-methyl-2-oxobutanoate ⇌ L-valine zwitterion + H2O + NAD(+)  (intracellular)
   Genes: Noc_1436 or Noc_0136

15. 3-Isopropylmalate:NAD+ oxidoreductase, EC 1.1.1.85
   H(+) + NADH(2-) + (2S)-2-isopropyl-3-oxosuccinate(2-) ⇌ NAD(+) + (2R,3S)-3-isopropylmalate(2-)  (intracellular)
   Genes: Noc_1014 or MetaCyc_GCI3_1029_MONOMER

16. L-Isoleucine:NAD+ oxidoreductase(deaminating), EC 1.4.1.9
   H2O + L-isoleucine zwitterion + NAD(+) ⇌ H(+) + NADH(2-) + NH4(+) + (S)-3-methyl-2-oxovalerate  (intracellular)
   Genes: Noc_1436 or Noc_0136

17. L-threonine ammonia-lyase (2-oxobutanoate-forming), EC 4.3.1.19
   NH4(+) + 2-oxobutanoate ⇌ L-threonine zwitterion  (intracellular)
   Genes: Noc_2666 or MetaCyc_GCI3_2713_MONOMER

18. L-Valine:pyruvate aminotransferase, EC 2.6.1.66
   3-methyl-2-oxobutanoate + L-alanine zwitterion ⇌ L-valine zwitterion + pyruvate  (intracellular)
   Genes: Noc_0136 or Noc_1436

19. pyruvate:2-oxobutanoate acetaldehydetransferase (decarboxylating), EC 2.2.1.6, 4.1.3.18
   H(+) + 2-oxobutanoate + pyruvate ⇌ (S)-2-hydroxy-2-ethyl-3-oxobutanoate + CO(2)  (intracellular)
   Genes: Noc_1266 or Noc_2519 or Noc_2520 or MetaCyc_GCI3_1286_MONOMER or MetaCyc_GCI3_2563_MONOMER or MetaCyc_GCI3_2564_MONOMER

20. (S)-2-Aceto-2-hydroxybutanoate:NADP+ oxidoreductase (isomerizing), EC 1.1.1.86, 5.4.99.3
   (S)-2-hydroxy-2-ethyl-3-oxobutanoate ⇌ (R)-3-hydroxy-3-methyl-2-oxopentanoate  (intracellular)
   Genes: Noc_2518

21. pyruvate:pyruvate acetaldehydetransferase (decarboxylating), EC 2.2.1.6, 4.1.3.18
   H(+) + 2 pyruvate ⇌ CO(2) + 2-acetyllactate  (intracellular)
   Genes: Noc_1266 or Noc_2519 or Noc_2520 or MetaCyc_GCI3_1286_MONOMER or MetaCyc_GCI3_2563_MONOMER or MetaCyc_GCI3_2564_MONOMER

22. 2-Acetolactate methylmutase, EC 1.1.1.86, 5.4.99.3
   3-hydroxy-3-methyl-2-oxobutanoate ⇌ 2-acetyllactate  (intracellular)
   Genes: Noc_2518

23. R01652, EC 1.1.1.85
   H(+) + (2S)-2-isopropyl-3-oxosuccinate(2-) ⇌ CO(2) + 4-methyl-2-oxopentanoate  (intracellular)
   Genes: Noc_1014

24. (R)-2-Methylmalate hydro-lyase, EC 4.2.1.35
   H2O + citraconate(2-) ⇌ D-citramalate(2-)  (intracellular)
   Genes: Noc_1013 or Noc_2935

Genes: Noc_2666, MetaCyc_GCI3_2713_MONOMER, Noc_1436, Noc_0136, MetaCyc_GCI3_1456_MONOMER, MetaCyc_GCI3_137_MONOMER, Noc_1013, Noc_2935, Noc_1014, Noc_2518, MetaCyc_GCI3_1028_MONOMER, MetaCyc_GCI3_2987_MONOMER, MetaCyc_GCI3_1029_MONOMER, Noc_2516, MetaCyc_GCI3_2560_MONOMER, Noc_2001, MetaCyc_GCI3_2034_MONOMER, Noc_1266, Noc_2519, Noc_2520, MetaCyc_GCI3_1286_MONOMER, MetaCyc_GCI3_2563_MONOMER, MetaCyc_GCI3_2564_MONOMER